One subsystem of filtered-Reactions.tbl (DriesClose/Validation-PaRMMoSaHN), a genome-scale metabolic model of an organism or community that the file does not name: 15 reactions and 9 genes.

- H2O + CELB → 2 beta-D-Glucose in the cytosol. cellobiose glucohydrolase (EC 3.2.1.21), encoded by HFBJIN_19315 or HFBJIN_19500 or HFBJIN_20565 or HFBJIN_23005 or HFBJIN_23210 or HFBJIN_23570 or HFBJIN_23730 or HFBJIN_24620 or HFBJIN_25475.
- H2O + CELB → 2 D-Glucose in the cytosol. cellobiose glucohydrolase (EC 3.2.1.21), encoded by HFBJIN_19315 or HFBJIN_19500 or HFBJIN_20565 or HFBJIN_23005 or HFBJIN_23210 or HFBJIN_23570 or HFBJIN_23730 or HFBJIN_24620 or HFBJIN_25475.
- H2O + alpha-Methyl-D-glucoside ⇌ D-Glucose + Methanol in the cytosol. beta-glucosidase (methyl-alpha-D-glucoside) (EC 3.2.1.21), encoded by HFBJIN_19315 or HFBJIN_19500 or HFBJIN_20565 or HFBJIN_23005 or HFBJIN_23210 or HFBJIN_23570 or HFBJIN_23730 or HFBJIN_24620 or HFBJIN_25475.
- H2O + beta-Methylglucoside ⇌ D-Glucose + Methanol in the cytosol. beta-glucosidase (EC 3.2.1.21), encoded by HFBJIN_19315 or HFBJIN_19500 or HFBJIN_20565 or HFBJIN_23005 or HFBJIN_23210 or HFBJIN_23570 or HFBJIN_23730 or HFBJIN_24620 or HFBJIN_25475.
- H2O + beta-D-Glucosyl-2-coumarinate → D-Glucose + 2-Coumarinate in the cytosol. beta-D-Glucosyl-2-coumarinate glucohydrolase (EC 3.2.1.21), encoded by HFBJIN_19315 or HFBJIN_19500 or HFBJIN_20565 or HFBJIN_23005 or HFBJIN_23210 or HFBJIN_23570 or HFBJIN_23730 or HFBJIN_24620 or HFBJIN_25475.
- H2O + D-Glucoside → D-Glucose + ROH in the cytosol. D-Glucoside glucohydrolase (EC 3.2.1.21), encoded by HFBJIN_19315 or HFBJIN_19500 or HFBJIN_20565 or HFBJIN_23005 or HFBJIN_23210 or HFBJIN_23570 or HFBJIN_23730 or HFBJIN_24620 or HFBJIN_25475.
- H2O + Cyanoglycoside → D-Glucose + Cyanohydrin in the cytosol. Cyanoglycoside glucohydrolase (EC 3.2.1.21), encoded by HFBJIN_19315 or HFBJIN_19500 or HFBJIN_20565 or HFBJIN_23005 or HFBJIN_23210 or HFBJIN_23570 or HFBJIN_23730 or HFBJIN_24620 or HFBJIN_25475. KEGG R04949; MetaNetX MNXR109242.
- H2O + beta-Cellobiose → 2 beta-D-Glucose in the cytosol. cellobiose glucohydrolase (EC 3.2.1.21), encoded by HFBJIN_19315 or HFBJIN_19500 or HFBJIN_20565 or HFBJIN_23005 or HFBJIN_23210 or HFBJIN_23570 or HFBJIN_23730 or HFBJIN_24620 or HFBJIN_25475.
- H2O + alpha-Cellobiose → 2 ALPHA-D-GLUCOSE in the cytosol. cellobiose glucohydrolase (EC 3.2.1.21), encoded by HFBJIN_19315 or HFBJIN_19500 or HFBJIN_20565 or HFBJIN_23005 or HFBJIN_23210 or HFBJIN_23570 or HFBJIN_23730 or HFBJIN_24620 or HFBJIN_25475.
- H2O + Cyanoglycoside → beta-D-Glucose + Cyanohydrin in the cytosol. Cyanoglycoside glucohydrolase (EC 3.2.1.21), encoded by HFBJIN_19315 or HFBJIN_19500 or HFBJIN_20565 or HFBJIN_23005 or HFBJIN_23210 or HFBJIN_23570 or HFBJIN_23730 or HFBJIN_24620 or HFBJIN_25475.
- H2O + Cyanoglycoside → Cyanohydrin + ALPHA-D-GLUCOSE in the cytosol. Cyanoglycoside glucohydrolase (EC 3.2.1.21), encoded by HFBJIN_19315 or HFBJIN_19500 or HFBJIN_20565 or HFBJIN_23005 or HFBJIN_23210 or HFBJIN_23570 or HFBJIN_23730 or HFBJIN_24620 or HFBJIN_25475.
- H2O + beta-D-Glucosyl-2-coumarinate → beta-D-Glucose + 2-Coumarinate in the cytosol. beta-D-Glucosyl-2-coumarinate glucohydrolase (EC 3.2.1.21), encoded by HFBJIN_19315 or HFBJIN_19500 or HFBJIN_20565 or HFBJIN_23005 or HFBJIN_23210 or HFBJIN_23570 or HFBJIN_23730 or HFBJIN_24620 or HFBJIN_25475.
- H2O + beta-D-Glucosyl-2-coumarinate → 2-Coumarinate + ALPHA-D-GLUCOSE in the cytosol. beta-D-Glucosyl-2-coumarinate glucohydrolase (EC 3.2.1.21), encoded by HFBJIN_19315 or HFBJIN_19500 or HFBJIN_20565 or HFBJIN_23005 or HFBJIN_23210 or HFBJIN_23570 or HFBJIN_23730 or HFBJIN_24620 or HFBJIN_25475.
- H2O + Cellulose → beta-D-Glucose in the cytosol. 1,4-beta-D-Glucan glucohydrolase (EC 3.2.1.21), encoded by HFBJIN_19315 or HFBJIN_19500 or HFBJIN_20565 or HFBJIN_23005 or HFBJIN_23210 or HFBJIN_23570 or HFBJIN_23730 or HFBJIN_24620 or HFBJIN_25475.
- 499 H2O + Cellulose-e0 → 500 D-Glucose in the extracellular space. Extracellular cellulose degradation (EC 3.2.1.21), encoded by HFBJIN_19315 or HFBJIN_19500 or HFBJIN_20565 or HFBJIN_23005 or HFBJIN_23210 or HFBJIN_23570 or HFBJIN_23730 or HFBJIN_24620 or HFBJIN_25475.

Genes: HFBJIN_19315, HFBJIN_19500, HFBJIN_20565, HFBJIN_23005, HFBJIN_23210, HFBJIN_23570, HFBJIN_23730, HFBJIN_24620, HFBJIN_25475

Subsystem: firefly bioluminescence